One subsystem of Path2Models BMID000000142204, a genome-scale metabolic model of Streptomyces venezuelae (strain ATCC 10712 / CBS 650.69 / DSM 40230 / JCM 4526 / NBRC 13096 / PD 04745): 33 reactions and 62 genes.
The model assigns no subsystems; reactions are grouped by the KEGG pathway of their KEGG reaction, so a group may be only a fragment of its pathway. Arrows are two-way because the pipeline did not curate directions.

- CoA + acetoacetyl-CoA(4-) <-> 2 acetyl-CoA(4-) in the intracellular. Acetyl-CoA:acetyl-CoA C-acetyltransferase (EC 2.3.1.16, 2.3.1.9), encoded by SVEN_0276 or SVEN_1664 or SVEN_2046 or SVEN_2833 or SVEN_5050 or SVEN_6412.
- dihydrolipoylprotein + acetyl-CoA(4-) <-> CoA + [Dihydrolipoyllysine-residue acetyltransferase] S-acetyldihydrolipoyllysine in the intracellular. acetyl-CoA:enzyme N6-(dihydrolipoyl)lysine S-acetyltransferase (EC 2.3.1.12), encoded by SVEN_3585 or SVEN_3603 or SVEN_1842 or SVEN_1845 or SVEN_2185 or SVEN_3586 or SVEN_3587 or SVEN_3604 or SVEN_3605 or SVEN_3731 or SVEN_4588 or SVEN_6884.
- H(+) + [Dihydrolipoyllysine-residue acetyltransferase] S-acetyldihydrolipoyllysine + Thiamine diphosphate <-> 2-Hydroxyethyl-ThPP + Enzyme N6-(lipoyl)lysine in the intracellular. R03270 (EC 1.2.4.1), encoded by SVEN_1845 or SVEN_2185 or SVEN_3586 or SVEN_3587 or SVEN_3604 or SVEN_3605 or SVEN_1842 or SVEN_3585 or SVEN_3603 or SVEN_3731 or SVEN_4588 or SVEN_6884.
- H(+) + H(+) + pyruvate + Thiamine diphosphate <-> CO(2) + 2-Hydroxyethyl-ThPP in the intracellular. pyruvate:thiamin diphosphate acetaldehydetransferase (decarboxylating) (EC 1.2.4.1, 2.2.1.6, 4.1.1.1), encoded by SVEN_1845 or SVEN_2185 or SVEN_3586 or SVEN_3587 or SVEN_3604 or SVEN_3605 or SVEN_2553 or SVEN_5188 or SVEN_5189 or SVEN_1842 or SVEN_3585 or SVEN_3603 or SVEN_3731 or SVEN_4588 or SVEN_6884.
- H(+) + oxaloacetate + GTP <-> CO(2) + GDP(2-) + phosphoenolpyruvate in the intracellular. GTP:oxaloacetate carboxy-lyase (adding GTP;phosphoenolpyruvate-forming) (EC 4.1.1.32), encoded by SVEN_4658 or SVEN_2951.
- H(+) + CO(2) + phosphoenolpyruvate + IDP <-> ITP(3-) + oxaloacetate in the intracellular. ITP:oxaloacetate carboxy-lyase (adding ITP; phosphoenolpyruvate-forming) (EC 4.1.1.32, 4.1.1.49), encoded by SVEN_4658 or SVEN_2951.
- H(+) + NADH(2-) + oxaloacetate <-> NAD(+) + (S)-malate in the intracellular. (S)-malate:NAD+ oxidoreductase (EC 1.1.1.299, 1.1.1.37, 1.1.1.38), encoded by SVEN_4498.
- H2O + fumarate(2-) <-> (S)-malate in the intracellular. (S)-malate hydro-lyase (fumarate-forming) (EC 4.2.1.2), encoded by SVEN_4708 or SVEN_4713.
- NAD(+) + (S)-malate <-> NADH(2-) + CO(2) + pyruvate in the intracellular. (S)-malate:NAD+ oxidoreductase (decarboxylating) (EC 1.1.1.38, 1.1.1.39, 1.1.1.40, 4.1.1.3), encoded by SVEN_2718 or SVEN_4951.
- H(+) + oxaloacetate + phosphate <-> CO(2) + H2O + phosphoenolpyruvate in the intracellular. phosphate:oxaloacetate carboxy-lyase (adding phosphate;phosphoenolpyruvate-forming) (EC 4.1.1.31), encoded by SVEN_2951 or SVEN_4658.
- H2O + pyruvate + Ubiquinone <-> CO(2) + acetate + Ubiquinol in the intracellular. pyruvate:ubiquinone oxidoreductase (EC 1.2.5.1), encoded by SVEN_5943 or SVEN_6689.
- acetyl phosphate(2-) + ADP <-> acetate + ATP in the intracellular. ATP:acetate phosphotransferase (EC 2.7.2.1, 2.7.2.15), encoded by SVEN_5076.
- H(+) + acetate + ATP <-> diphosphate(3-) + acetyl AMP in the intracellular. ATP:acetate adenylyltransferase (EC 6.2.1.1), encoded by SVEN_3333 or SVEN_6077.
- H(+) + AMP + acetyl-CoA(4-) <-> CoA + acetyl AMP in the intracellular. acetyl adenylate:CoA acetyltransferase (EC 6.2.1.1), encoded by SVEN_3333 or SVEN_6077.
- pyruvate + ATP + phosphate <-> H(+) + diphosphate(3-) + AMP + phosphoenolpyruvate in the intracellular. ATP:pyruvate,phosphate phosphotransferase (EC 2.7.9.1), encoded by SVEN_2286.
- pyruvate + ATP <-> H(+) + ADP + phosphoenolpyruvate in the intracellular. ATP:pyruvate 2-O-phosphotransferase (EC 2.7.1.40), encoded by SVEN_1640 or SVEN_5075 or SVEN_2390.
- pyruvate + ribonucleoside triphosphate <-> ribonucleoside diphosphate + phosphoenolpyruvate in the intracellular. NTP:pyruvate O2-phosphotransferase (EC 2.7.1.40), encoded by SVEN_1640 or SVEN_5075.
- CO(2) + ADP + phosphoenolpyruvate <-> ATP + oxaloacetate in the intracellular. ATP:oxaloacetate carboxy-lyase (transphosphorylating;phosphoenolpyruvate-forming) (EC 4.1.1.49), encoded by SVEN_2951 or SVEN_4658.
- H(+) + oxaloacetate + NADPH <-> NADP(+) + (S)-malate in the intracellular. (S)-malate:NADP+ oxidoreductase (EC 1.1.1.299, 1.1.1.82), encoded by SVEN_4498.
- H2O + acetyl-CoA(4-) + glyoxylate <-> H(+) + CoA + (S)-malate in the intracellular. acetyl-CoA:glyoxylate C-acetyltransferase (thioester-hydrolysing, carboxymethyl-forming) (EC 2.3.3.9, 4.1.3.2), encoded by SVEN_5568 or SVEN_6102.
- H2O + pyruvate + ATP <-> 2 H(+) + AMP + phosphoenolpyruvate + phosphate in the intracellular. ATP:pyruvate,water phosphotransferase (EC 2.7.9.2), encoded by SVEN_1640 or SVEN_5075.
- acetyl phosphate(2-) + phosphate <-> diphosphate(3-) + acetate in the intracellular. diphosphate:acetate phosphotransferase (EC 2.7.2.12), encoded by SVEN_5076.
- H2O + acetyl phosphate(2-) <-> H(+) + acetate + phosphate in the intracellular. Acetyl phosphate phosphohydrolase (EC 3.6.1.7), encoded by SVEN_5270.
- CoA + acetate + ATP <-> acetyl-CoA(4-) + ADP + phosphate in the intracellular. Acetate:CoA ligase (ADP-forming) (EC 6.2.1.13), encoded by SVEN_3333 or SVEN_6077.
- H(+) + malonyl-CoA(5-) + ADP + phosphate <-> acetyl-CoA(4-) + ATP + bicarbonate in the intracellular. Acetyl-CoA:carbon-dioxide ligase (ADP-forming) (EC 6.4.1.2), encoded by SVEN_6950 or SVEN_2566 or SVEN_4591.
- H2O + acetyl-CoA(4-) + 3-methyl-2-oxobutanoate <-> H(+) + CoA + (2S)-2-isopropylmalate(2-) in the intracellular. acetyl-CoA:3-methyl-2-oxobutanoate C-acetyltransferase (thioester-hydrolysing, carboxymethyl-forming) (EC 2.3.3.13, 4.1.3.12), encoded by SVEN_2309 or SVEN_5211.
- H(+) + NADH(2-) + acetyl-CoA(4-) <-> CoA + acetaldehyde + NAD(+) in the intracellular. acetaldehyde:NAD+ oxidoreductase (CoA-acetylating) (EC 1.2.1.10), encoded by SVEN_1359.
- H(+) + NADH(2-) + Enzyme N6-(lipoyl)lysine <-> dihydrolipoylprotein + NAD(+) in the intracellular. enzyme N6-(dihydrolipoyl)lysine:NAD+ oxidoreductase (EC 1.8.1.4), encoded by SVEN_1842 or SVEN_3731 or SVEN_4588 or SVEN_6884 or SVEN_1843 or SVEN_4303 or SVEN_4304 or SVEN_4966 or SVEN_1845 or SVEN_2185 or SVEN_3585 or SVEN_3586 or SVEN_3587 or SVEN_3603 or SVEN_3604 or SVEN_3605.
- H(+) + NADH(2-) + pyruvate <-> (R)-lactate + NAD(+) in the intracellular. (R)-Lactate:NAD+ oxidoreductase (EC 1.1.1.28), encoded by SVEN_1779.
- CoA + acetyl phosphate(2-) <-> acetyl-CoA(4-) + phosphate in the intracellular. acetyl-CoA:phosphate acetyltransferase (EC 2.3.1.8), encoded by SVEN_5077.
- CoA + pyruvate <-> acetyl-CoA(4-) + formate in the intracellular. Acetyl-CoA:formate C-acetyltransferase (EC 1.97.1.4, 2.3.1.54), encoded by SVEN_3043 or SVEN_1842 or SVEN_1845 or SVEN_2185 or SVEN_3585 or SVEN_3586 or SVEN_3587 or SVEN_3603 or SVEN_3604 or SVEN_3605 or SVEN_3731 or SVEN_4588 or SVEN_6884.
- H(+) + CO(2) + reduced ferredoxin + acetyl-CoA(4-) <-> CoA + oxidized ferredoxin + pyruvate in the intracellular. pyruvate:ferredoxin 2-oxidoreductase (CoA-acetylating) (EC 1.2.7.-, 1.2.7.1), encoded by SVEN_1842 or SVEN_1845 or SVEN_2185 or SVEN_3043 or SVEN_3585 or SVEN_3586 or SVEN_3587 or SVEN_3603 or SVEN_3604 or SVEN_3605 or SVEN_3731 or SVEN_4588 or SVEN_6884.
- succinate(2-) + Ubiquinone <-> Ubiquinol + fumarate(2-) in the intracellular. Succinate:ubiquinone oxidoreductase (EC 1.3.5.1), encoded by SVEN_4531 or SVEN_4532 or SVEN_4533 or SVEN_4534 or SVEN_4752 or SVEN_4753 or SVEN_6835 or SVEN_6836 or SVEN_6837.

Subsystem: Pyruvate metabolism